One subsystem of F. saccharivorans H1 (complicatedZ/CGP), a genome-scale metabolic model of an organism or community that the file does not name: 12 reactions and 15 genes.
The model file names no subsystems; reactions are grouped by the subsystem or pathway that their identifiers have in BiGG, VMH, KEGG or MetaCyc, so a group may be only a fragment of its pathway.

1. beta-D-Glucose 6-phosphate ketol-isomerase, EC 5.3.1.9
   beta-D-Glucose 6-phosphate <=> D-fructose-6-phosphate  (cytosol)
   Genes: NOIBFMEG_00314

2. (S)-Lactate:NAD+ oxidoreductase, EC 1.1.1.27
   NAD + L-Lactate <=> NADH + Pyruvate + H+  (cytosol)
   Genes: NOIBFMEG_01035

3. pyruvate:thiamin diphosphate acetaldehydetransferase (decarboxylating), EC 1.2.4.1, 2.2.1.6, 4.1.1.1
   Pyruvate + TPP + H+ => CO2 + 2-Hydroxyethyl-ThPP  (cytosol)
   Genes: NOIBFMEG_00460 and NOIBFMEG_01089

4. ATP:pyruvate 2-O-phosphotransferase, EC 2.7.1.40
   ATP + Pyruvate => ADP + Phosphoenolpyruvate + H+  (cytosol)
   Genes: NOIBFMEG_02375

5. 2-phospho-D-glycerate hydro-lyase (phosphoenolpyruvate-forming), EC 4.2.1.11
   2-Phospho-D-glycerate <=> H2O + Phosphoenolpyruvate  (cytosol)
   Genes: NOIBFMEG_01181

6. Ethanol:NAD+ oxidoreductase, EC 1.1.1.1, 1.1.1.71
   NAD + Ethanol <=> NADH + H+ + Acetaldehyde  (cytosol)
   Genes: NOIBFMEG_01188 or NOIBFMEG_00905 or NOIBFMEG_01615

7. D-glucose 1-epimerase, EC 5.1.3.3
   D-Glucose <=> beta-D-Glucose  (cytosol)
   Genes: NOIBFMEG_00473

8. ATP:oxaloacetate carboxy-lyase (transphosphorylating;phosphoenolpyruvate-forming), EC 4.1.1.49
   ATP + Oxaloacetate => ADP + CO2 + Phosphoenolpyruvate  (cytosol)
   Genes: NOIBFMEG_02122

9. D-Glyceraldehyde-3-phosphate:NAD+ oxidoreductase(phosphorylating), EC 1.2.1.12, 1.2.1.59
   NAD + Phosphate + Glyceraldehyde3-phosphate <=> NADH + H+ + 1,3-Bisphospho-D-glycerate  (cytosol)
   Genes: NOIBFMEG_01870

10. ATP:3-phospho-D-glycerate 1-phosphotransferase, EC 2.7.2.3
   ATP + 3-Phosphoglycerate <=> ADP + 1,3-Bisphospho-D-glycerate  (cytosol)
   Genes: NOIBFMEG_01871

11. D-glyceraldehyde-3-phosphate aldose-ketose-isomerase, EC 5.3.1.1
   Glyceraldehyde3-phosphate <=> Glycerone-phosphate  (cytosol)
   Genes: NOIBFMEG_01872

12. 2-Phospho-D-glycerate 2,3-phosphomutase, EC 5.4.2.1, 5.4.2.11, 5.4.2.12
   2-Phospho-D-glycerate <=> 3-Phosphoglycerate  (cytosol)
   Genes: NOIBFMEG_01875

Subsystem: Glycolysis / Gluconeogenesis